A KEGG organism pathway
Organism: Enterococcus casseliflavus (Prokaryotes > Bacteria > Bacilli > Enterococcus)
Derived from the reference map by orthology, which does not show that the pathway is active here.

Reactions:
- Catechol => 2-Hydroxymuconate semialdehyde. Catechol + Oxygen <=> 2-Hydroxymuconate semialdehyde (R00816, EC 1.13.11.2). Catalysed by catechol 2,3-dioxygenase: ECBG_01523, ECBG_02114.
- 2-Hydroxymuconate <=> gamma-Oxalocrotonate (R03966, EC 5.3.2.6). Catalysed by 4-oxalocrotonate tautomerase: ECBG_00786.
- Acetaldehyde => Acetyl-CoA. Acetaldehyde + CoA + NAD+ <=> Acetyl-CoA + NADH + H+ (R00228, EC 1.2.1.10). Catalysed by acetaldehyde dehydrogenase / alcohol dehydrogenase: ECBG_01601.
- 4-Methylcatechol => 2-Hydroxy-5-methyl-cis,cis-muconic semialdehyde. 4-Methylcatechol + Oxygen <=> 2-Hydroxy-5-methyl-cis,cis-muconic semialdehyde (R05295, EC 1.13.11.2). Catalysed by catechol 2,3-dioxygenase: ECBG_01523, ECBG_02114.
- 2-Hydroxy-5-methyl-cis,cis-muconate <=> 2-Oxo-5-methyl-cis-muconate (R05389, EC 5.3.2.6). Catalysed by 4-oxalocrotonate tautomerase: ECBG_00786.
- 2-Carboxy-2,5-dihydro-5-oxofuran-2-acetate => 2-Oxo-2,3-dihydrofuran-5-acetate. 2-Carboxy-2,5-dihydro-5-oxofuran-2-acetate <=> 2-Oxo-2,3-dihydrofuran-5-acetate + CO2 (R03470, EC 4.1.1.44). Catalysed by 4-carboxymuconolactone decarboxylase: ECBG_00923.
- 2,3-Dihydroxytoluene => 2-Hydroxy-6-keto-2,4-heptadienoate. 2,3-Dihydroxytoluene + Oxygen <=> 2-Hydroxy-6-keto-2,4-heptadienoate (R04089, EC 1.13.11.2). Catalysed by catechol 2,3-dioxygenase: ECBG_01523, ECBG_02114.
- 3-Vinylcatechol => 2-Hydroxy-6-oxoocta-2,4,7-trienoate. 3-Vinylcatechol + Oxygen <=> 2-Hydroxy-6-oxoocta-2,4,7-trienoate (R05404, EC 1.13.11.2). Catalysed by catechol 2,3-dioxygenase: ECBG_01523, ECBG_02114.
- 1-Hydroxymethylnaphthalene => 1-Naphthaldehyde. 1-Hydroxymethylnaphthalene + NAD+ <=> 1-Naphthaldehyde + NADH + H+ (R06917, EC 1.1.1.1). Catalysed by S-(hydroxymethyl)glutathione dehydrogenase / alcohol dehydrogenase: ECBG_00351; acetaldehyde dehydrogenase / alcohol dehydrogenase: ECBG_01601.
- (2-Naphthyl)methanol => 2-Naphthaldehyde. (2-Naphthyl)methanol + NAD+ <=> 2-Naphthaldehyde + NADH + H+ (R06927, EC 1.1.1.1). Catalysed by S-(hydroxymethyl)glutathione dehydrogenase / alcohol dehydrogenase: ECBG_00351; acetaldehyde dehydrogenase / alcohol dehydrogenase: ECBG_01601.

The pathway described above: Degradation of aromatic compounds - Enterococcus casseliflavus
KEGG pathway ecas01220
Class: Pathway map

Microorganisms are known to be capable of degrading diverse chemical substances including man-made chemicals in the environment that are mostly aromatic compounds. This diagram illustrates combination patterns of reaction modules for biodegradation of aromatic compounds, consisting of three main types of ring dihydroxylation modules, followed by meta- or ortho-cleavage modules, together with an optional preprocessing module for converting methyl group to carboxyl group on the aromatic ring.
